filtered-Reactions.tbl (DriesClose/Validation-PaRMMoSaHN): L-ornithine biosynthesis I
Organism: an organism or community that the file does not name
4 reactions and 4 genes.

reaction | equation | compartment | EC | gene rule | PMID
N2-Acetyl-L-ornithine:2-oxoglutarate aminotransferase | 2-Oxoglutarate + N-Acetylornithine <-> L-Glutamate + 2-Acetamido-5-oxopentanoate | cytosol | 2.6.1.11, 2.6.1.69 | MAHDIM_04745 | -
Acetyl-CoA:L-glutamate N-acetyltransferase | L-Glutamate + Acetyl-CoA -> H+ + CoA + N-Acetyl-L-glutamate | cytosol | 2.3.1.1 | MAHDIM_04740 | -
ATP:N-acetyl-L-glutamate 5-phosphotransferase | ATP + N-Acetyl-L-glutamate <-> ADP + n-acetylglutamyl-phosphate | cytosol | 2.7.2.8 | MAHDIM_04750 | -
N-acetyl-L-glutamate-5-semialdehyde:NADP+ 5-oxidoreductase (phosphrylating) | Phosphate + NADP + 2-Acetamido-5-oxopentanoate <-> H+ + NADPH + n-acetylglutamyl-phosphate | cytosol | 1.2.1.38 | MAHDIM_04735 | -

Genes: MAHDIM_04740, MAHDIM_04745, MAHDIM_04750, MAHDIM_04735